AGORA 1.03 Vibrio parahaemolyticus RIMD 2210633: Oxidative phosphorylation
Organism: Vibrio parahaemolyticus RIMD 2210633
5 reactions and 14 genes.

reaction | equation | compartment | EC | gene rule | PMID
Cytochrome Cbb3 oxidase (Ubiquinol) | 4 H+ [cytosol] + 0.5 O2 [cytosol] + Ubiquinol-8 [cytosol] -> H2O [cytosol] + 4 H+ [extracellular space] + Ubiquinone-8 [cytosol] | several | - | 223926.1.peg.3707 and 223926.1.peg.3708 and 223926.1.peg.3709 and 223926.1.peg.3710 | -
cytochrome-c oxidase (2 protons) | 2 Ferrocytochrome C + 2 H+ + 0.5 O2 -> 2 Ferricytochrome c + H2O | cytosol | - | g.421.peg.2792 or g.421.peg.458 or g.421.peg.2323 or g.421.peg.7 or g.421.peg.392 or g.421.peg.788 or g.421.peg.2937 | -
cytochrome-c oxidase (H+/e- = 2) | 2 Ferrocytochrome C [cytosol] + 6 H+ [cytosol] + 0.5 O2 [cytosol] -> 2 Ferricytochrome c [cytosol] + H2O [cytosol] + 4 H+ [extracellular space] | several | 1.9.3.1 | g.421.peg.2792 and unknown gene and g.421.peg.2937 and g.421.peg.2323 | -
Cytochrome oxidase, proton pump (Menaquinol) | 4 H+ [cytosol] + Menaquinol 8 [cytosol] + 0.5 O2 [cytosol] -> H2O [cytosol] + 4 H+ [extracellular space] + Menaquinone 8 [cytosol] | several | - | 223926.1.peg.3707 and 223926.1.peg.3708 and 223926.1.peg.3709 and 223926.1.peg.3710 | -
Inorganic Diphosphatase | H2O + Diphosphate -> H+ + 2 phosphate | cytosol | 3.6.1.1 | (g.421.peg.672 or g.421.peg.175) or g.421.peg.2505 | -

Genes: 223926.1.peg.3707, 223926.1.peg.3708, 223926.1.peg.3709, 223926.1.peg.3710, g.421.peg.2792, g.421.peg.458, g.421.peg.2323, g.421.peg.7, g.421.peg.392, g.421.peg.788, g.421.peg.2937, g.421.peg.672, g.421.peg.175, g.421.peg.2505